BA (cumbof/muODE): PWY-8072
Organism: an organism or community that the file does not name
6 reactions and 2 genes.

reaction | equation | compartment | EC | gene rule | PMID
alanine racemase | L-Alanine <=> D-Alanine | cytosol | 5.1.1.10, 5.1.1.1 | AP009256_1_513 or AP009256_1_656 | -
glutamine racemase | L-Glutamine <=> D-Glutamine | cytosol | 5.1.1.10, 5.1.1.1 | AP009256_1_513 or AP009256_1_656 | -
serine racemase | L-Serine <=> D-Serine | cytosol | 5.1.1.10, 5.1.1.1 | AP009256_1_513 or AP009256_1_656 | -
ornithine racemase | Ornithine <=> D-Ornithine | cytosol | 5.1.1.10, 5.1.1.1 | AP009256_1_513 or AP009256_1_656 | -
2-Amino-3-mercaptopropionic acid racemase | L-Cysteine <=> D-Cysteine | cytosol | 5.1.1.10, 5.1.1.1 | AP009256_1_513 or AP009256_1_656 | -
amino-acid racemase | L-Amino acid <=> D-Amino acid | cytosol | 5.1.1.10, 5.1.1.1 | AP009256_1_513 or AP009256_1_656 | -

Genes: AP009256_1_513, AP009256_1_656